One subsystem of AGORA2 Bacillus cereus HuB1 1, a genome-scale metabolic model of Bacillus cereus HuB1 1, version 2.01: 16 reactions and 27 genes.

reaction | equation | compartment | EC | gene rule | PMID
1-pyrroline-5-carboxylate dehydrogenase | 1-Pyrroline-5-carboxylate + 2 H2O + NAD+ → L-glutamate + H+ + NADH | cytosol | 1.5.1.12 | IGE_RS26020 | -
ATP:L-glutamate 1-phosphotransferase | ATP + L-glutamate + H+ ⇌ ADP + L-Glutamyl 1-phosphate | cytosol | - | WP_001036331.1 or IGE_RS03225 | -
Glutamine Synthetase | ATP + L-glutamate + Ammonium → ADP + L-glutamine + H+ + phosphate | cytosol | 6.3.1.2 | 1053207.3.2025_18.peg | -
L-Glutamine:D-glutamyl-peptide 5-glutamyltransferase | D-Glutamyl-peptide + L-glutamine ⇌ 5-L-Glutamyl-D-glutamyl-peptide + Ammonium | cytosol | - | WP_000635337.1 or IGE_RS08820 | -
glutaminase | L-glutamine + H2O → L-glutamate + Ammonium | cytosol | 1.4.1.13, 1.4.7.1, 3.5.1.2, 3.5.1.38, 4.3.3.6, 6.3.4.2, 6.3.5.2, 6.3.5.4, 6.3.5.5 | 1053207.3.3286.peg or 1053207.3.5146.peg | -
Glutamate Decarboxylase | L-glutamate + H+ → 4-Aminobutanoate + CO2 | cytosol | 4.1.1.15 | WP_000794347.1 or (WP_001073004.1 or WP_000084899.1 or IGE_RS08825) | -
4-aminobutyrate transaminase | 4-Aminobutanoate + 2-Oxoglutarate → L-glutamate + Succinic semialdehyde | cytosol | 2.6.1.19 | IGE_RS25960 | -
glutamate dehydrogenase (NAD) | L-glutamate + H2O + NAD+ → 2-Oxoglutarate + H+ + NADH + Ammonium | cytosol | 1.4.1.4 | 1053207.3.4185_6.peg | -
D-alanine transaminase | 2-Oxoglutarate + D-alanine ⇌ D-Glutamate + Pyruvate | cytosol | 2.6.1.21 | (IGE_RS17300 or IGE_RS02685) or (WP_000648384.1 or WP_000312915.1) | -
D-Glutamate hydro-lyase (cyclizing) | D-Glutamate ⇌ 5-Oxo-D-proline + H2O | cytosol | - | WP_000621693.1 or IGE_RS06490 | -
D-Glutamate(D-aspartate):oxygen oxidoreductase (deaminating) | D-Glutamate + H2O + O2 → 2-Oxoglutarate + Hydrogen peroxide + Ammonium | cytosol | - | WP_001215274.1 | -
glutamate dehydrogenase (NADP) | L-glutamate + H2O + NADP+ ⇌ 2-Oxoglutarate + H+ + NADPH + Ammonium | cytosol | 1.4.1.4 | 1053207.3.4185_2.peg | -
L-Glutamate:NADP+ oxidoreductase (transaminating) | 2 L-glutamate + NADP+ ⇌ 2-Oxoglutarate + L-glutamine + H+ + NADPH | cytosol | 1.4.1.13 | (IGE_RS14470 or IGE_RS14475 or IGE_RS25195) and unknown gene | -
glutamate synthase (NADH2) | 2-Oxoglutarate + L-glutamine + H+ + NADH → 2 L-glutamate + NAD+ | cytosol | 1.4.1.13 | 1053207.3.5114_1.peg | -
glutamate racemase | D-Glutamate ⇌ L-glutamate | cytosol | 5.1.1.3 | 1053207.3.1235.peg | -
1-pyrroline-5-carboxylate dehydrogenase | L-Glutamate 5-semialdehyde + H2O + NAD+ → L-glutamate + 2 H+ + NADH | cytosol | 1.5.1.12 | IGE_RS26020 | -

Subsystem: Glutamate metabolism